One subsystem of nanno_CCMP537_no_underscores (svooss/iSO1949_N_oceanica-GEM), a genome-scale metabolic model of an organism or community that the file does not name: 15 reactions and 10 genes.

- Acetate + Butanoyl-CoA ⇌ Acetyl-CoA + Butyrate (n-C4:0) in the cytoplasm. butanoyl-CoA:acetate CoA transferase, no gene assigned.
- Butanoyl-CoA + NAD+ ⇌ Crotonoyl-CoA + H+ + NADH in the cytoplasm. butanoyl-CoA:(acceptor) 2,3-oxidoreductase, encoded by evm.model.NODE_612_length_19930_cov_53.298798.5.
- (S)-3-Hydroxybutanoyl-CoA ⇌ Crotonoyl-CoA + H2O in the cytoplasm. 3-Hydroxybutanoyl-CoA hydro-lyase, encoded by NSV4U007915.m.26248 or evm.model.NODE_4790_length_3560_cov_26.018259.1.
- (R)-3-Hydroxybutanoyl-CoA ⇌ Crotonoyl-CoA + H2O in the cytoplasm. (3R)-3-Hydroxybutanoyl-CoA hydro-lyase (EC 4.2.1.55), encoded by NSV4U007915.m.26248.
- Butanal + H+ + NADH → 1-Butanol + NAD+ in the cytoplasm. butanol synthase (EC 1.1.1, 1.1.1.-), encoded by evm.model.NODE_288_length_6395_cov_57.557156.2.
- Butanal + H+ + NADPH → 1-Butanol + NADP+ in the cytoplasm. butanol synthase (NADPH), encoded by evm.model.NODE_288_length_6395_cov_57.557156.2.
- (R)-3-Hydroxybutanoate + NAD+ ⇌ Acetoacetate + H+ + NADH in the mitochondrion. 3-Hydroxybutanoate:NAD+ oxidoreductase, mitochondria, encoded by NSV4U004819.m.22111 or NSV4U005580.m.23191 or evm.model.NODE_12998_length_82613_cov_45.756855.21.
- (R)-3-Hydroxybutanoate + NAD+ ⇌ Acetoacetate + H+ + NADH in the peroxisome. 3-Hydroxybutanoate:NAD+ oxidoreductase, glyoxysome (EC 1.1.1.30), encoded by NSV4U004819.m.22111 or NSV4U005580.m.23191 or evm.model.NODE_12998_length_82613_cov_45.756855.21.
- H2O + NAD+ + Succinic semialdehyde → 2 H+ + NADH + Succinate in the H. succinate-semialdehyde:NAD+ oxidoreductase, chloroplast (EC 1.2.1.16, 1.2.1.24), encoded by NSV4U002753.m.18895.
- H2O + NAD+ + Succinic semialdehyde → 2 H+ + NADH + Succinate in the mitochondrion. succinate-semialdehyde:NAD+ oxidoreductase, mitochondria, encoded by NSV4U002753.m.18895.
- (S)-3-Hydroxybutanoyl-CoA ⇌ Crotonoyl-CoA + H2O in the mitochondrion. 3-Hydroxybutanoyl-CoA hydro-lyase, mitochondria, encoded by evm.model.NODE_7751_length_15947_cov_24.350849.4 or evm.model.NODE_4790_length_3560_cov_26.018259.1.
- (S)-3-Hydroxybutanoyl-CoA + NAD+ → Acetoacetyl-CoA + H+ + NADH in the cytoplasm. 3-Hydroxybutanoyl-CoA:NAD+ oxidoreductase, encoded by evm.model.NODE_4790_length_3560_cov_26.018259.1.
- Acetoacetyl-CoA + H+ + NADPH ⇌ (S)-3-Hydroxybutanoyl-CoA + NADP+ in the cytoplasm. 3-Hydroxybutanoyl-CoA:NADP+ oxidoreductase, encoded by NSV4U004033.m.20897.
- Acetoacetyl-CoA + H+ + NADPH ⇌ (S)-3-Hydroxybutanoyl-CoA + NADP+ in the mitochondrion. 3-Hydroxybutanoyl-CoA:NADP+ oxidoreductase, mitochondria, encoded by NSV4U004033.m.20897.
- (S)-3-Hydroxybutanoyl-CoA + NAD+ → Acetoacetyl-CoA + H+ + NADH in the mitochondrion. 3-Hydroxybutanoyl-CoA:NAD+ oxidoreductase, mitochondria, encoded by evm.model.NODE_4790_length_3560_cov_26.018259.1.

Subsystem: Butanoate metabolism